One subsystem of MegaModel for ASV00041;seqs=738577;samples=964 from 1 members (ModelSEED/MicrobiomeNotebooks), a genome-scale metabolic model of an organism or community that the file does not name: 8 reactions.
The model file names no subsystems; reactions are grouped by the subsystem or pathway that their identifiers have in BiGG, VMH, KEGG or MetaCyc, so a group may be only a fragment of its pathway.

- L-alanyl-L-glutamate [periplasm] + ATP [cytosol] + H2O [cytosol] → ADP [cytosol] + L-alanyl-L-glutamate [cytosol] + H+ [cytosol] + phosphate [cytosol]. L-alanyl-L-glutamate transport via ABC system, periplasmatic, no gene assigned.
- L-alanyl-L-histidine [periplasm] + ATP [cytosol] + H2O [cytosol] → ADP [cytosol] + L-alanyl-L-histidine [cytosol] + H+ [cytosol] + phosphate [cytosol]. L-alanyl-L-histidine transport via ABC system, periplasmatic, no gene assigned.
- L-alanyl-L-leucine [periplasm] + ATP [cytosol] + H2O [cytosol] → ADP [cytosol] + L-alanyl-L-leucine [cytosol] + H+ [cytosol] + phosphate [cytosol]. L-alanyl-L-leucine transport via ABC system, periplasmatic, no gene assigned.
- L-alanyl-L-threonine [periplasm] + ATP [cytosol] + H2O [cytosol] → ADP [cytosol] + L-alanyl-L-threonine [cytosol] + H+ [cytosol] + phosphate [cytosol]. L-alanyl-L-threonine transport via ABC system, periplasmatic, no gene assigned.
- Glycyl-L-glutamine [periplasm] + ATP [cytosol] + H2O [cytosol] → ADP [cytosol] + Glycyl-L-glutamine [cytosol] + H+ [cytosol] + phosphate [cytosol]. Glycyl-L-glutamine transport via ABC system, periplasmatic, no gene assigned.
- Glycyl-L-glutamate [periplasm] + ATP [cytosol] + H2O [cytosol] → ADP [cytosol] + Glycyl-L-glutamate [cytosol] + H+ [cytosol] + phosphate [cytosol]. Glycyl-L-glutamate transport via ABC system, periplasmatic, no gene assigned.
- Glycyl-L-methionine [periplasm] + ATP [cytosol] + H2O [cytosol] → ADP [cytosol] + Glycyl-L-methionine [cytosol] + H+ [cytosol] + phosphate [cytosol]. Glycyl-L-methionine transport via ABC system, periplasmatic, no gene assigned.
- Glycylphenylalanine [periplasm] + ATP [cytosol] + H2O [cytosol] → ADP [cytosol] + Glycylphenylalanine [cytosol] + H+ [cytosol] + phosphate [cytosol]. Glycyl-L-phenylalanine transport via ABC system, periplasmatic, no gene assigned.

Subsystem: Transport, ABC system